Leifsonia_xyli_subsp._xyli_str._CTCB07_SEED_model (yw595/SEED): Pentose phosphate pathway
Organism: Leifsonia xyli subsp. xyli str. CTCB07
5 reactions and 4 genes.

reaction | equation | compartment | EC | gene rule | PMID
rxn01333: Sedoheptulose-7-phosphate:D-glyceraldehyde-3-phosphate | Glyceraldehyde3-phosphate + Sedoheptulose7-phosphate <=> D-fructose-6-phosphate + D-Erythrose4-phosphate | cytosol | 2.2.1.2 | peg.553 | -
rxn00785: D-Fructose 6-phosphate:D-glyceraldehyde-3-phosphate glycolaldehyde | D-fructose-6-phosphate + Glyceraldehyde3-phosphate <=> D-Xylulose5-phosphate + D-Erythrose4-phosphate | cytosol | 2.2.1.1 | peg.554 | -
rxn01116: D-Ribulose-5-phosphate 3-epimerase | D-Ribulose5-phosphate <=> D-Xylulose5-phosphate | cytosol | 5.1.3.1 | peg.488 | -
rxn01200: Sedoheptulose-7-phosphate:D-glyceraldehyde-3-phosphate | Glyceraldehyde3-phosphate + Sedoheptulose7-phosphate <=> ribose-5-phosphate + D-Xylulose5-phosphate | cytosol | 2.2.1.1 | peg.554 | -
rxn01975: beta-D-Glucose-6-phosphate:NADP+ 1-oxoreductase | NADP + beta-D-Glucose 6-phosphate <=> NADPH + H+ + 6-phospho-D-glucono-1-5-lactone | cytosol | 1.1.1.49 | peg.551 | -

Genes: peg.554, peg.553, peg.488, peg.551